One subsystem of AGORA2 Staphylococcus aureus subsp aureus COL, a genome-scale metabolic model of Staphylococcus aureus subsp aureus COL, version 2.01: 3 reactions and 1 gene.

1. salicylate,NADH:oxygen oxidoreductase, EC 1.14.13.1
   4-Hydroxymethylsalicylate + 2 H+ + NADH + O2 => 4-Hydroxymethylcatechol + CO2 + H2O + NAD+  (cytosol)
   Genes: SACOL_RS12085

2. salicylate,NADH:oxygen oxidoreductase, EC 1.14.13.1
   2 H+ + m-Cresotic acid + NADH + O2 => 4-Methylcatechol + CO2 + H2O + NAD+  (cytosol)
   Genes: SACOL_RS12085

3. salicylate,NADH:oxygen oxidoreductase, EC 1.14.13.1
   3-Methylsalicylate + 2 H+ + NADH + O2 => 3-Methylcatechol + CO2 + H2O + NAD+  (cytosol)
   Genes: SACOL_RS12085

Subsystem: Naphthalene degradation